469616.30 (emmamglass/Bacterial_Pathogens_GENRE_Database): Pentose and glucuronate interconversions
Organism: Fusobacterium mortiferum ATCC 9817
17 reactions and 28 genes.
The model file names no subsystems; reactions are grouped by the subsystem or pathway that their identifiers have in BiGG, VMH, KEGG or MetaCyc, so a group may be only a fragment of its pathway.
Gene identifiers with a prefix, such as fmo:C4N19_03075, appear to be sequence matches in KEGG and can belong to other species.

1. GALU, EC 2.7.7.9
   UTP + Glucose-1-phosphate <=> PPi + UDP-glucose  (cytosol)
   Genes: fmo:C4N19_03075 or fmo:C4N19_12375 or fmo:C4N19_05455 or fmo:C4N19_00375

2. D-Altronate Hydro-Lyase (2-Dehydro-3-Deoxy-D-Gluconate-Forming), EC 4.2.1.7
   D-Altronate => H2O + 2-keto-3-deoxygluconate  (cytosol)
   Genes: fmo:C4N19_05845 or fmo:C4N19_12040 or fmo:C4N19_05840

3. 2-Dehydro-3-deoxy-D-gluconate:NAD+ 5-oxidoreductase, EC 1.1.1.125, 1.1.1.127
   NAD + 2-keto-3-deoxygluconate <=> 2,5-Diketo-3-deoxy-D-gluconate + NADH + H+  (cytosol)
   Genes: fmo:C4N19_12060 or fmo:C4N19_04625

4. 5-Dehydro-4-deoxy-D-glucuronate ketol-isomerase, EC 5.3.1.17
   5-Dehydro-4-deoxy-D-glucuronate <=> 2,5-Diketo-3-deoxy-D-gluconate  (cytosol)
   Genes: fmo:C4N19_04630 or fmo:C4N19_12065

5. D-Mannonate:NAD+ 5-oxidoreductase, EC 1.1.1.57
   D-Mannonate + NAD <=> D-Fructuronate + NADH + H+  (cytosol)
   Genes: fmo:C4N19_12020

6. D-glucuronate aldose-ketose-isomerase, EC 5.3.1.12
   beta-D-Glucuronic acid <=> D-Fructuronate  (cytosol)
   Genes: fmo:C4N19_12035 or fmo:C4N19_12030

7. Ribulose Phosphate 3 Epimerase, EC 5.-.-.-, 5.1.3.1, 5.1.3.22
   L-ribulose-5-phosphate <=> L-Xylulose 5-phosphate  (cytosol)
   Genes: rsi:Runsl_3999 or ccb:Clocel_2257

8. D-Altronate:NAD+ 3-oxidoreductase, EC 1.1.1.58
   NAD + D-Altronate <=> D-Tagaturonate + NADH + H+  (cytosol)
   Genes: fmo:C4N19_12045

9. D-Galacturonate aldose-ketose-isomerase, EC 5.3.1.12
   galacturonate <=> D-Tagaturonate  (cytosol)
   Genes: fmo:C4N19_12035 or fmo:C4N19_12030

10. Pectin pectylhydrolase, EC 3.1.1.11
   Pectin + H2O <=> Methanol + Pectate  (cytosol)
   Genes: fmo:C4N19_12055 or dfe:Dfer_0486

11. 2-Dehydro-3-Deoxy-D-Pentonate Glycolaldehyde-Lyase (Pyruvate-Forming), EC 4.1.2.28
   2-Dehydro-3-deoxy-D-xylonate <=> Pyruvate + Glycolaldehyde  (cytosol)
   Genes: fmo:C4N19_05855

12. D-Ribitol-5-phosphate:NADP+ 2-oxidoreductase, EC 1.1.1.137, 1.1.1.405
   Ribitol 5-phosphate + NADP <=> NADPH + H+ + D-Ribulose5-phosphate  (cytosol)
   Genes: fmo:C4N19_12405

13. CTP:D-ribitol-5-phosphate cytidylyltransferase, EC 2.7.7.40
   CTP + Ribitol 5-phosphate <=> CDP-ribitol + PPi  (cytosol)
   Genes: fmo:C4N19_12410

14. D-mannonate hydro-lyase, EC 4.2.1.8
   D-Mannonate => H2O + 2-keto-3-deoxygluconate  (cytosol)
   Genes: fmo:C4N19_12025

15. D-xylose:NADP+ 1-oxidoreductase, EC 1.1.1.179
   NADP + beta-D-Xylose <=> D-Xylonolactone + NADPH + H+  (cytosol)
   Genes: pkb:B4V02_20495

16. D-xylose aldose-ketose-isomerase, EC 5.3.1.5
   alpha-D-Xylose <=> D-Lyxulose  (cytosol)
   Genes: fmo:C4N19_03850

17. Xylulokinase, EC 2.7.1.17
   D-Lyxulose + ATP <=> ADP + D-Xylulose5-phosphate + H+  (cytosol)
   Genes: ccb:Clocel_0592 or bhan:CGC63_04285 or fmo:C4N19_10780

Genes: ccb:Clocel_0592, bhan:CGC63_04285, fmo:C4N19_10780, fmo:C4N19_03075, fmo:C4N19_12375, fmo:C4N19_05455, fmo:C4N19_00375, fmo:C4N19_12060, fmo:C4N19_04625, fmo:C4N19_05845, fmo:C4N19_12040, fmo:C4N19_05840, fmo:C4N19_12020, rsi:Runsl_3999, ccb:Clocel_2257, fmo:C4N19_12045, fmo:C4N19_12035, fmo:C4N19_12030, fmo:C4N19_12055, dfe:Dfer_0486, fmo:C4N19_04630, fmo:C4N19_12065, fmo:C4N19_05855, fmo:C4N19_12405, fmo:C4N19_12410, fmo:C4N19_12025, pkb:B4V02_20495, fmo:C4N19_03850